AGORA2 Bifidobacterium breve MCC 0476: Glyoxylate and dicarboxylate metabolism
Organism: Bifidobacterium breve MCC 0476
3 reactions and 4 genes.

reaction | equation | compartment | EC | gene rule | PMID
Glyoxylate Oxidase | glyoxylate + H2O + NAD+ -> 2 H+ + NADH + oxalate(2-) | cytosol | - | BBM0476_RS08910 | -
lacaldehyde reductase (S-propane-1,2-diol forming) | H+ + (S)-lactaldehyde + NADH <-> (S)-propane-1,2-diol + NAD+ | cytosol | 1.1.1.77 | BBM0476_RS01430 | -
Phosphoglycolate Phosphatase | 2-phosphonatoglycolate(3-) + H2O -> glycolate + phosphate | cytosol | 3.1.3.18 | BBM0476_RS00970 or BBM0476_RS05020 | -

Genes: BBM0476_RS08910, BBM0476_RS01430, BBM0476_RS00970, BBM0476_RS05020